AGORA2 Escherichia coli KTE113: Others
Organism: Escherichia coli KTE113
6 reactions and 8 genes.

reaction | equation | compartment | EC | gene rule | PMID
CRNCDH: Carnityl-CoA dehydratse | L-Carnitinyl-CoA ⇌ crotonobetainyl-CoA + Water | cytosol | 4.2.1.149 | WP_000004399.1 or WIE_RS21740 | -
DHBS: 2,3-dihydroxybenzoate adenylate synthase | 2,3-Dihydroxybenzoate + ATP + proton → (2,3-Dihydroxybenzoyl)adenylate + Diphosphate | cytosol | 2.7.7.58 | WIE_RS18890 | -
PARGIH: Protein arginine iminohydrolase | L-Arginyl-Protein + Water + proton ⇌ Ammonium + Protein L-citrulline | cytosol | - | WIE_RS19440 | -
PRODTHLOX: NADPH protein-disulfide oxidoreductase | Nicotinamide adenine dinucleotide phosphate + Protein dithiol ⇌ proton + Nicotinamide adenine dinucleotide phosphate - reduced + Protein disulfide | cytosol | - | WIE_RS00955 | -
TPRDPCOAS: triphosphoribosyl-dephospho-CoA synthase | ATP + Dephospho-CoA + proton ⇌ Adenine + 2-(5-triphosphoribosyl)-3-dephospho-CoA | cytosol | - | WIE_RS09605 or WP_001295473.1 | -
TRDOXOX: Peptide-methionine thioredoxin-disulfide S-oxidoreductase | Water + Peptide-L-methionine + Oxidized thioredoxin ⇌ Peptide-L-methionine (R)-S-oxide + Reduced thioredoxin | cytosol | - | WIE_RS13315 | -

Genes: WP_000004399.1, WIE_RS21740, WIE_RS18890, WIE_RS19440, WIE_RS00955, WIE_RS09605, WP_001295473.1, WIE_RS13315